Methane metabolism in Enterococcus hirae
Subsystem of 1354.501 (emmamglass/ProbioticsAndWomensHealth), a genome-scale metabolic model of Enterococcus hirae. It holds 6 reactions and 11 genes.
The model file names no subsystems; reactions are grouped by the subsystem or pathway that their identifiers have in BiGG, VMH, KEGG or MetaCyc, so a group may be only a fragment of its pathway.
The model names genes by KEGG entries, such as ehr:EHR_01970. These are probably homologs, not this organism's own genes.

reaction | equation | compartment | EC | gene rule | PMID
rxn15964_c: 5,10-methylenetetrahydromethanopterin:glycine hydroxymethyltransferase | H4MPT + L-Serine ⇌ 5,10-Methylenetetrahydromethanopterin + H2O + Glycine | cytosol | 2.1.2.-, 2.1.2.1 | ehr:EHR_01970 or aji:C0Z10_10315 | -
rxn31335_c: Fructose-Bisphosphate Aldolase, Putative | Glycerone-phosphate + Glyceraldehyde3-phosphate ⇌ D-fructose-1,6-bisphosphate | cytosol | 4.1.2.13 | ehr:EHR_07910 or ehr:EHR_04570 or ehr:EHR_05280 or ehr:EHR_07870 or eav:EH197_22630 | -
rxn34257_c: Phosphofructokinase | ATP + D-fructose-6-phosphate ⇌ ADP + H+ + D-fructose-1,6-bisphosphate | cytosol | 2.7.1.11 | ehr:EHR_14015 | -
rxn03644_c: D-Arabino-Hex-3-Ulose-6-Phosphate Isomerase | D-arabino-6-Phospho-hex-3-ulose ⇌ D-fructose-6-phosphate | cytosol | 5.3.1.27 | mcub:MCBB_0119 | -
rxn16235_c: (2S)-Lactyl-2-Diphospho-5'-Guanosine:7,8-Didemethyl-8-Hydroxy-5-Deazariboflavin Lactylphosphotransferase | 7,8-didemethyl-8-hydroxy-5-deazariboflavin + lactyl-(2)-diphospho-(5')-guanosine → 10-[(2S,3S,4R)-5-{[(1S)-1-carboxylatoethyl phosphonato]oxy}-2,3,4-trihydroxypentyl]-8-hydroxy- 2,4-dioxo-2H,3H,4H,10H-pyrimido[4,5-b]quinolin-3-ide + H+ + GMP | cytosol | 2.7.8.28 | msi:Msm_0974 | -
rxn38970_c: RXN-2962 | S-(Hydroxymethyl)glutathione + NAD ⇌ S-Formylglutathione + NADH + H+ | cytosol | 1.-.-.-, 1.1.1.284 | efc:EFAU004_00331 | -